One subsystem of Lbplantarum_w_media (Doeme/ISB18), a genome-scale metabolic model of Lactiplantibacillus plantarum WCFS1: 3 reactions and 3 genes.
The model file names no subsystems; reactions are grouped by the subsystem or pathway that their identifiers have in BiGG, VMH, KEGG or MetaCyc, so a group may be only a fragment of its pathway.

1. galactose 1 phosphate uridylyltransferase, EC 2.7.7.10, 2.7.7.64
   alpha-D-Galactose 1-phosphate + H+ + UTP <-> Diphosphate + UDPgalactose  (cytosol)
   Genes: lp_3480

2. UTP glucose 1 phosphate uridylyltransferase
   D-Glucose 1-phosphate + H+ + UTP <-> Diphosphate + UDPglucose  (cytosol)
   Genes: lp_0757

3. Raffinose galactohydrolase, EC 3.2.1, 3.2.1.22
   H2O [cytosol] + Raffinose [cytosol] -> D-Galactose [cytosol] + Sucrose [[]
   Genes: lp_3485

Genes: lp_3480, lp_0757, lp_3485

Subsystem: Galactose metabolism